Bile acid recycling in Homo sapiens
Subsystem of blankName (QuantitativeBiology/ai-hackathon-humangem), a genome-scale metabolic model of Homo sapiens. It holds 33 reactions and 16 genes.

1. MAR01847, EC 3.1.6.2
   H2O + sulfoglycolithocholate → glycolithocholate + H+ + sulfate  (cytosol)
   Genes: STS
   Evidence: PMID 1606923, 10049998

2. Cholate:CoA ligase (AMP-forming) (MAR01848), EC 6.2.1.7
   ATP + cholate + CoA → AMP + choloyl-CoA + PPi  (endoplasmic reticulum)
   Genes: SLC27A5 or SLC27A2
   Evidence: PMID 10749848, 10884298, 438652

3. MAR01875
   cholate [extracellular] + GSH [cytosol] + HCO3- [cytosol] ⇌ cholate [cytosol] + GSH [extracellular] + HCO3- [extracellular]
   Genes: SLC7A9 or SLCO1A2 or SLCO1B3
   Evidence: PMID 11076394, 11076396, 14579113

4. MAR01880
   cholate [extracellular] + glutathionyl-leukotriene C4 [cytosol] + HCO3- [cytosol] ⇌ cholate [cytosol] + glutathionyl-leukotriene C4 [extracellular] + HCO3- [extracellular]
   Genes: SLC7A9 or SLCO1A2 or SLCO1B3
   Evidence: PMID 11076394, 11076396, 14579113

5. MAR01881
   cholate [extracellular] + HCO3- [cytosol] + S-glutathionyl-2-4-dinitrobenzene [cytosol] ⇌ cholate [cytosol] + HCO3- [extracellular] + S-glutathionyl-2-4-dinitrobenzene [extracellular]
   Genes: SLC7A9 or SLCO1A2 or SLCO1B3
   Evidence: PMID 11076394, 11076396, 14579113

6. MAR01882
   cholate [extracellular] + HCO3- [cytosol] + S-glutathionyl-ethacrynic acid [cytosol] ⇌ cholate [cytosol] + HCO3- [extracellular] + S-glutathionyl-ethacrynic acid [extracellular]
   Genes: SLC7A9 or SLCO1A2 or SLCO1B3
   Evidence: PMID 11076394, 11076396, 14579113

7. MAR01876
   glycocholate [extracellular] + GSH [cytosol] + HCO3- [cytosol] ⇌ glycocholate [cytosol] + GSH [extracellular] + HCO3- [extracellular]
   Genes: SLC7A9 or SLCO1A2 or SLCO1B3
   Evidence: PMID 11076394, 11076396, 14579113

8. MAR01868
   ATP [cytosol] + glycocholate [cytosol] + H2O [cytosol] → ADP [cytosol] + glycocholate [extracellular] + H+ [cytosol] + Pi [cytosol]
   Genes: ABCB11 or ABCC3 or ABCC4 or SLC51A or SLC51B or ABCC11
   Evidence: PMID 12663868, 17404808, 11076396

9. MAR01862
   glycocholate [extracellular] + Na+ [extracellular] → glycocholate [cytosol] + Na+ [cytosol]
   Genes: SLC10A1 or SLC10A2
   Evidence: PMID 15297262

10. MAR01883
   glutathionyl-leukotriene C4 [cytosol] + glycocholate [extracellular] + HCO3- [cytosol] ⇌ glutathionyl-leukotriene C4 [extracellular] + glycocholate [cytosol] + HCO3- [extracellular]
   Genes: SLC7A9 or SLCO1A2 or SLCO1B3
   Evidence: PMID 11076394, 11076396, 14579113

11. MAR01886
   chenodiol [extracellular] + glutathionyl-leukotriene C4 [cytosol] + HCO3- [cytosol] ⇌ chenodiol [cytosol] + glutathionyl-leukotriene C4 [extracellular] + HCO3- [extracellular]
   Genes: SLC7A9 or SLCO1A2 or SLCO1B3
   Evidence: PMID 11076394, 11076396, 14579113

12. MAR01853
   ATP [cytosol] + chenodiol [cytosol] + H2O [cytosol] → ADP [cytosol] + chenodiol [extracellular] + H+ [cytosol] + Pi [cytosol]
   Genes: ABCC2 or ABCC1
   Evidence: PMID 14716480, 15209530, 15297262

13. MAR01864
   chenodiol [extracellular] + 2 Na+ [extracellular] → chenodiol [cytosol] + 2 Na+ [cytosol]
   Genes: SLC10A1 or SLC10A2
   Evidence: PMID 11076396, 11819755, 17404808, 6384004

14. MAR01887
   chenodiol [extracellular] + HCO3- [cytosol] + S-glutathionyl-2-4-dinitrobenzene [cytosol] ⇌ chenodiol [cytosol] + HCO3- [extracellular] + S-glutathionyl-2-4-dinitrobenzene [extracellular]
   Genes: SLC7A9 or SLCO1A2 or SLCO1B3
   Evidence: PMID 11076394, 11076396, 14579113

15. MAR01888
   chenodiol [extracellular] + HCO3- [cytosol] + S-glutathionyl-ethacrynic acid [cytosol] ⇌ chenodiol [cytosol] + HCO3- [extracellular] + S-glutathionyl-ethacrynic acid [extracellular]
   Genes: SLC7A9 or SLCO1A2 or SLCO1B3
   Evidence: PMID 11076394, 11076396, 14579113

16. MAR01877
   GSH [cytosol] + HCO3- [cytosol] + taurocholate [extracellular] ⇌ GSH [extracellular] + HCO3- [extracellular] + taurocholate [cytosol]
   Genes: SLC7A9 or SLCO1A2 or SLCO1B3
   Evidence: PMID 11076394, 11076396, 14579113

17. MAR01879
   GSH [cytosol] + HCO3- [cytosol] + taurochenodeoxycholate [extracellular] ⇌ GSH [extracellular] + HCO3- [extracellular] + taurochenodeoxycholate [cytosol]
   Genes: SLC7A9 or SLCO1A2 or SLCO1B3
   Evidence: PMID 11076394, 11076396, 14579113

18. MAR01884
   glycocholate [extracellular] + HCO3- [cytosol] + S-glutathionyl-2-4-dinitrobenzene [cytosol] ⇌ glycocholate [cytosol] + HCO3- [extracellular] + S-glutathionyl-2-4-dinitrobenzene [extracellular]
   Genes: SLC7A9 or SLCO1A2 or SLCO1B3
   Evidence: PMID 11076394, 11076396, 14579113

19. MAR01885
   glycocholate [extracellular] + HCO3- [cytosol] + S-glutathionyl-ethacrynic acid [cytosol] ⇌ glycocholate [cytosol] + HCO3- [extracellular] + S-glutathionyl-ethacrynic acid [extracellular]
   Genes: SLC7A9 or SLCO1A2 or SLCO1B3
   Evidence: PMID 11076394, 11076396, 14579113

20. MAR01889
   glutathionyl-leukotriene C4 [cytosol] + HCO3- [cytosol] + taurocholate [extracellular] ⇌ glutathionyl-leukotriene C4 [extracellular] + HCO3- [extracellular] + taurocholate [cytosol]
   Genes: SLC7A9 or SLCO1A2 or SLCO1B3
   Evidence: PMID 11076394, 11076396, 14579113

21. MAR01892
   glutathionyl-leukotriene C4 [cytosol] + HCO3- [cytosol] + taurochenodeoxycholate [extracellular] ⇌ glutathionyl-leukotriene C4 [extracellular] + HCO3- [extracellular] + taurochenodeoxycholate [cytosol]
   Genes: SLC7A9 or SLCO1A2 or SLCO1B3
   Evidence: PMID 11076394, 11076396, 14579113

22. MAR01890
   HCO3- [cytosol] + S-glutathionyl-2-4-dinitrobenzene [cytosol] + taurocholate [extracellular] ⇌ HCO3- [extracellular] + S-glutathionyl-2-4-dinitrobenzene [extracellular] + taurocholate [cytosol]
   Genes: SLC7A9 or SLCO1A2 or SLCO1B3
   Evidence: PMID 11076394, 11076396, 14579113

23. MAR01891
   HCO3- [cytosol] + S-glutathionyl-ethacrynic acid [cytosol] + taurocholate [extracellular] ⇌ HCO3- [extracellular] + S-glutathionyl-ethacrynic acid [extracellular] + taurocholate [cytosol]
   Genes: SLC7A9 or SLCO1A2 or SLCO1B3
   Evidence: PMID 11076394, 11076396, 14579113

24. MAR01893
   HCO3- [cytosol] + S-glutathionyl-2-4-dinitrobenzene [cytosol] + taurochenodeoxycholate [extracellular] ⇌ HCO3- [extracellular] + S-glutathionyl-2-4-dinitrobenzene [extracellular] + taurochenodeoxycholate [cytosol]
   Genes: SLC7A9 or SLCO1A2 or SLCO1B3
   Evidence: PMID 11076394, 11076396, 14579113

25. MAR01894
   HCO3- [cytosol] + S-glutathionyl-ethacrynic acid [cytosol] + taurochenodeoxycholate [extracellular] ⇌ HCO3- [extracellular] + S-glutathionyl-ethacrynic acid [extracellular] + taurochenodeoxycholate [cytosol]
   Genes: SLC7A9 or SLCO1A2 or SLCO1B3
   Evidence: PMID 11076394, 11076396, 14579113

26. MAR01872
   ATP [cytosol] + H2O [cytosol] + taurochenodeoxycholate [cytosol] → ADP [cytosol] + H+ [cytosol] + Pi [cytosol] + taurochenodeoxycholate [extracellular]
   Genes: ABCB11 or ABCC1 or ABCC3 or ABCC4 or SLC51A or SLC51B
   Evidence: PMID 12663868, 17404808, 11076396

27. MAR01866
   2 Na+ [extracellular] + taurochenodeoxycholate [extracellular] → 2 Na+ [cytosol] + taurochenodeoxycholate [cytosol]
   Genes: SLC10A1 or SLC10A2
   Evidence: PMID 11076396, 11819755, 17404808, 6384004

28. MAR01870
   ATP [cytosol] + H2O [cytosol] + taurocholate [cytosol] → ADP [cytosol] + H+ [cytosol] + Pi [cytosol] + taurocholate [extracellular]
   Genes: ABCB11 or ABCC3 or ABCC4 or SLC51A or SLC51B or ABCC11
   Evidence: PMID 12663868, 17404808, 11076396

29. MAR01865
   2 Na+ [extracellular] + taurocholate [extracellular] → 2 Na+ [cytosol] + taurocholate [cytosol]
   Genes: SLC10A1 or SLC10A2
   Evidence: PMID 11076396, 11819755, 17404808, 6384004

30. MAR01863
   glycocholate [extracellular] + 2 Na+ [extracellular] → glycocholate [cytosol] + 2 Na+ [cytosol]
   Genes: SLC10A1 or SLC10A2
   Evidence: PMID 11076396, 11819755, 17404808, 6384004

31. MAR01896
   ATP [cytosol] + bilirubin-bisglucuronoside [cytosol] + H2O [cytosol] → ADP [cytosol] + bilirubin-bisglucuronoside [extracellular] + H+ [cytosol] + Pi [cytosol]
   Genes: ABCC2 or ABCC1 or ABCC3
   Evidence: PMID 16983557, 16847695

32. MAR01867
   glycochenodeoxycholate [extracellular] + 2 Na+ [extracellular] → glycochenodeoxycholate [cytosol] + 2 Na+ [cytosol]
   Genes: SLC10A1 or SLC10A2
   Evidence: PMID 11076396, 11819755, 17404808, 6384004

33. MAR01874
   ATP [cytosol] + glycochenodeoxycholate [cytosol] + H2O [cytosol] → ADP [cytosol] + glycochenodeoxycholate [extracellular] + H+ [cytosol] + Pi [cytosol]
   Genes: ABCB11 or ABCC3 or ABCC4 or SLC51A or SLC51B
   Evidence: PMID 12663868, 17404808, 11076396

Genes: STS, SLC27A5, SLC27A2, ABCC2, ABCC1, SLC10A1, SLC10A2, ABCB11, ABCC3, ABCC4, SLC51A, SLC51B, ABCC11, SLC7A9, SLCO1A2, SLCO1B3